Urea cycle in Staphylococcus aureus D30
Subsystem of AGORA2 Staphylococcus aureus D30, a genome-scale metabolic model of Staphylococcus aureus D30, version 2.01. It holds 6 reactions and 7 genes.

1. N-acetylglutamate synthase (ACGS), EC 2.3.1.1
   Acetyl-CoA + L-glutamate => N-acetyl-L-glutamate(2-) + Coenzyme A + proton  (cytosol)
   Genes: 455227.3.198_19_1.peg or 455227.3.198_19_1.peg
   MetaNetX MNXR30582

2. Acetylornithine deacetylase, reversible (ACODAr), EC 3.5.1.14, 3.5.1.16
   N(2)-acetyl-L-ornithine + Water <=> Acetate + Ornithine  (cytosol)
   Genes: 455227.3.1690.peg or 455227.3.200_8.peg
   MetaNetX MNXR30607

3. ornithine carbamoyltransferase (OCBT), EC 2.1.3.3
   Carbamoyl phosphate + Ornithine <=> L-citrulline + proton + hydrogenphosphate  (cytosol)
   Genes: 455227.3.1539_21.peg or 455227.3.728_21.peg
   MetaNetX MNXR51003

4. N-acetyl-g-glutamyl-phosphate reductase (AGPR), EC 1.2.1.38
   2-acetamido-5-oxopentanoate + Nicotinamide adenine dinucleotide phosphate + hydrogenphosphate <=> N-acetyl-L-gamma-glutamyl phosphate(3-) + proton + Nicotinamide adenine dinucleotide phosphate - reduced  (cytosol)
   Genes: 455227.3.197_5.peg
   MetaNetX MNXR571

5. Arginase (ARGN), EC 3.5.3.1
   L-arginine + Water => Ornithine + Urea  (cytosol)
   Genes: SAD30_RS14850
   Rhea 20572; KEGG R00551; MetaNetX MNXR95945

6. Spermidine Synthase (SPMS), EC 2.5.1.16
   S-Adenosylmethioninamine + Putrescine => 5-Methylthioadenosine + proton + Spermidine  (cytosol)
   KEGG R01920; MetaNetX MNXR95860

Genes: 455227.3.198_19_1.peg, 455227.3.1690.peg, 455227.3.200_8.peg, 455227.3.197_5.peg, SAD30_RS14850, 455227.3.1539_21.peg, 455227.3.728_21.peg